Pentose phosphate pathway in Saccharomyces cerevisiae
Subsystem of Lahtvee2016 - Automatically generated model for S. cerevisiae - ref2 (BioModels MODEL1511100019), a genome-scale metabolic model of Saccharomyces cerevisiae. It holds 10 reactions.

1. Phosphoglucomutase-1 (PGM1_1_OLD), EC 5.4.2.2
   alpha-D-ribose 1-phosphate <-> D-ribose 5-phosphate  (cytosol)

2. Ribose-5-phosphate isomerase (r0031), EC 5.3.1.6
   D-ribulose 5-phosphate <-> D-ribose 5-phosphate  (cytosol)

3. Transketolase 1 (r0032), EC 2.2.1.1
   D-ribose 5-phosphate + D-xylulose 5-phosphate <-> D-glyceraldehyde 3-phosphate + sedoheptulose 7-phosphate  (cytosol)

4. Transaldolase (r0034), EC 2.2.1.2
   D-glyceraldehyde 3-phosphate + sedoheptulose 7-phosphate <-> D-erythrose 4-phosphate + beta-D-fructofuranose 6-phosphate  (cytosol)

5. Transketolase 1 (r0033), EC 2.2.1.1
   D-erythrose 4-phosphate + D-xylulose 5-phosphate <-> D-glyceraldehyde 3-phosphate + beta-D-fructofuranose 6-phosphate  (cytosol)

6. Phosphoglucomutase-1 (PGM1_2_OLD), EC 5.4.2.2
   D-glucose 1-phosphate <-> alpha-D-glucose 6-phosphate  (cytosol)

7. Probable 6-phosphogluconolactonase 1 (r0028), EC 3.1.1.31
   6-O-phosphono-D-glucono-1,5-lactone + H2O -> 6-phospho-D-gluconate  (cytosol)

8. 6-phosphogluconate dehydrogenase, decarboxylating 1 (r0029), EC 1.1.1.44
   NADP(+) + 6-phospho-D-gluconate -> NADPH + D-ribulose 5-phosphate + CO2  (cytosol)

9. Ribulose-phosphate 3-epimerase (r0030), EC 5.1.3.1
   D-ribulose 5-phosphate <-> D-xylulose 5-phosphate  (cytosol)

10. Probable ribokinase (r0037), EC 2.7.1.15
   ATP + D-ribose -> ADP + D-ribose 5-phosphate  (cytosol)